Oxidative Phosphorylation in an organism or community that the file does not name
Subsystem of GCF_020709315.1 (pascalaldo/bigg_models_data), a genome-scale metabolic model of an organism or community that the file does not name. It holds 7 reactions and 16 genes.
The model file names no subsystems; reactions are grouped by the subsystem or pathway that their identifiers have in BiGG, VMH, KEGG or MetaCyc, so a group may be only a fragment of its pathway.

reaction | equation | compartment | EC | gene rule | PMID
ATPS4rpp: ATP synthase (four protons for one ATP) (periplasm) | ADP [cytosol] + 4 H+ [periplasm] + Phosphate [cytosol] <-> ATP [cytosol] + H2O [cytosol] + 3 H+ [cytosol] | several | 3.6.3.14 | CLOINNGCF_020709315_00315 or (CLOINNGCF_020709315_00310 and CLOINNGCF_020709315_00315) | -
CA2abc: Calcium transport via ABC system | ATP [cytosol] + Calcium [extracellular space] + H2O [cytosol] -> ADP [cytosol] + Calcium [cytosol] + H+ [cytosol] + Phosphate [cytosol] | several | 3.6.3.8 | CLOINNGCF_020709315_07805 or CLOINNGCF_020709315_19695 | -
NO3R1: Nitrate reductase (Ubiquinol-8) | 2 H+ [cytosol] + Nitrate [cytosol] + Ubiquinol-8 [cytosol] -> H2O [cytosol] + 2 H+ [extracellular space] + Nitrite [cytosol] + Ubiquinone-8 [cytosol] | several | - | - | -
NTRIR2x: Nitrite Reductase (NADH) | 5 H+ + 3 Nicotinamide adenine dinucleotide - reduced + Nitrite -> 2 H2O + 3 Nicotinamide adenine dinucleotide + Ammonium | cytosol | 1.7.1.15, 1.7.1.4 | CLOINNGCF_020709315_11560 or CLOINNGCF_020709315_18485 | -
TRDR: Thioredoxin reductase (NADPH) | H+ + Nicotinamide adenine dinucleotide phosphate - reduced + Oxidized thioredoxin -> Nicotinamide adenine dinucleotide phosphate + Reduced thioredoxin | cytosol | 1.6.4.5, 1.8.1.9 | CLOINNGCF_020709315_04305 or CLOINNGCF_020709315_06270 or CLOINNGCF_020709315_16140 or CLOINNGCF_020709315_16145 or CLOINNGCF_020709315_17985 or CLOINNGCF_020709315_19830 or CLOINNGCF_020709315_20355 or CLOINNGCF_020709315_20360 | -
CYTBD2pp: Cytochrome oxidase bd (menaquinol-8: 2 protons) (periplasm) | 2 H+ [cytosol] + Menaquinol 8 [cytosol] + 0.5 O2 [cytosol] -> H2O [cytosol] + 2 H+ [periplasm] + Menaquinone 8 [cytosol] | several | - | CLOINNGCF_020709315_00060 | -
NADPHQR3: NADPH Quinone Reductase (Menaquinone-8) | H+ + Menaquinone 8 + Nicotinamide adenine dinucleotide phosphate - reduced -> Menaquinol 8 + Nicotinamide adenine dinucleotide phosphate | cytosol | - | CLOINNGCF_020709315_12430 | -